# Cardiolipin Biosynthesis CL(20:3(11Z,14Z,17Z)/20:4(5Z,8Z,11Z,14Z)/22:5(4Z,7Z,10Z,13Z,16Z)/20:3(11Z,14Z,17Z)) (SMP0336149)

Organism: Mus musculus
Category: Metabolite Pathway / Metabolic

## Description
Cardiolipin (CL) is an important component of the inner mitochondrial membrane where it constitutes about 20% of the total lipid composition. It is essential for the optimal function of numerous enzymes that are involved in mitochondrial energy metabolism (Wikipedia). Cardiolipin biosynthesis occurs mainly in the mitochondria, but there also exists an alternative synthesis route for CDP-diacylglycerol that takes place in the endoplasmic reticulum. This second route may supplement this pathway. All membrane-localized enzymes are coloured dark green in the image. First, dihydroxyacetone phosphate (or glycerone phosphate) from glycolysis is used by the cytosolic enzyme glycerol-3-phosphate dehydrogenase [NAD(+)] to synthesize sn-glycerol 3-phosphate. Second, the mitochondrial outer membrane enzyme glycerol-3-phosphate acyltransferase esterifies an acyl-group to the sn-1 position of sn-glycerol 3-phosphate to form 1-acyl-sn-glycerol 3-phosphate (lysophosphatidic acid or LPA). Third, the enzyme 1-acyl-sn-glycerol-3-phosphate acyltransferase converts LPA into phosphatidic acid (PA or 1,2-diacyl-sn-glycerol 3-phosphate) by esterifying an acyl-group to the sn-2 position of the glycerol backbone. PA is then transferred to the inner mitochondrial membrane to continue cardiolipin synthesis. Fourth, magnesium-dependent phosphatidate cytidylyltransferase catalyzes the conversion of PA into CDP-diacylglycerol. Fifth, CDP-diacylglycerol--glycerol-3-phosphate 3-phosphatidyltransferase synthesizes phosphatidylglycerophosphate (PGP). Sixth, phosphatidylglycerophosphatase and protein-tyrosine phosphatase dephosphorylates PGP to form phosphatidylglycerol (PG). Last, cardiolipin synthase catalyzes the synthesis of cardiolipin by transferring a phosphatidyl group from a second CDP-diacylglycerol to PG. It requires a divalent metal cation cofactor.

## References
PMID 3027100, PMID 3755721, PMID 3015943, PMID 1721057, PMID 16682971, PMID 16141072